AGORA2 Streptococcus oralis SK10: Flavonoid, isoflavonoid, and polyphenol metabolism
Organism: Streptococcus oralis SK10
16 reactions and 15 genes.

1. S-Adenosyl-L-methionine:zymosterol C-methyltransferase
   S-Adenosyl-L-methionine + zymosterol <=> S-Adenosyl-L-homocysteine + Fecosterol + H+  (cytosol)
   Genes: HMPREF1113_RS06210 or WP_000158625.1

2. S-Adenosyl-L-methionine: Cycloartenol Methyltransferase
   S-Adenosyl-L-methionine + Cycloartenol <=> 24-Methylenecycloartanol + S-Adenosyl-L-homocysteine + H+  (cytosol)
   Genes: HMPREF1113_RS06210 or WP_000158625.1

3. hydroxycinnamoyl-CoA:anthocyanidin 3,5-diglucoside 5-O-glucoside-6-O-hydroxycinnamoyltransferase
   Caffeoyl-CoA + Pelargonidin 3,5-di-beta-D-glucoside <=> CoA + H+ + Pelargonidin 3-glucoside 5-caffeoylglucoside  (cytosol)
   Genes: HMPREF1113_RS07890

4. hydroxycinnamoyl-CoA:anthocyanidin 3,5-diglucoside 5-O-glucoside-6-O-hydroxycinnamoyltransferase
   Caffeoyl-CoA + Delphinidin 3,5-diglucoside <=> CoA + Delphinidin 3-glucoside 5-caffoyl-glucoside + H+  (cytosol)
   Genes: HMPREF1113_RS07890

5. hydroxycinnamoyl-CoA:anthocyanidin 3,5-diglucoside 5-O-glucoside-6-O-hydroxycinnamoyltransferase
   4-coumaroyl-CoA(4-) + Pelargonidin 3,5-di-beta-D-glucoside <=> Pelargonidin 3-O-beta-D-glucoside 5-O-(6-coumaroyl-beta-D-glucoside) + CoA  (cytosol)
   Genes: HMPREF1113_RS07890

6. hydroxycinnamoyl-CoA:anthocyanidin 3,5-diglucoside 5-O-glucoside-6-O-hydroxycinnamoyltransferase
   4-coumaroyl-CoA(4-) + Delphinidin 3,5-diglucoside <=> Delphinidin 3-O-beta-D-glucoside 5-O-(6-coumaroyl-beta-D-glucoside) + CoA  (cytosol)
   Genes: HMPREF1113_RS07890

7. hydroxycinnamoyl-CoA:anthocyanidin 3,5-diglucoside 5-O-glucoside-6-O-hydroxycinnamoyltransferase
   Caffeoyl-CoA + Cyanin <=> Cyanidin 3-glucoside 5-caffeoylglucoside + CoA + H+  (cytosol)
   Genes: HMPREF1113_RS07890

8. hydroxycinnamoyl-CoA:anthocyanidin 3,5-diglucoside 5-O-glucoside-6-O-hydroxycinnamoyltransferase
   4-coumaroyl-CoA(4-) + Cyanin <=> Cyanidin 3-O-beta-D-glucoside 5-O-(6-coumaroyl-beta-D-glucoside) + CoA  (cytosol)
   Genes: HMPREF1113_RS07890

9. 4-Methylumbelliferyl-acetate acylhydrolase
   4-Methylumbelliferyl acetate + H2O <=> Acetate + H+ + Hymecromone  (cytosol)
   Genes: WP_000290056.1

10. (R)-mandelate:NAD+ 2-oxidoreductase
   NAD+ + (R)-Mandelate <=> Benzoylformate + H+ + NADH  (cytosol)
   Genes: WP_000542494.1 or HMPREF1113_RS05740

11. (R)-(+)-Citronellal:NAD+ Oxidoreductase
   H2O + NAD+ + (R)-(+)-Citronellal <=> Citronellate + 2 H+ + NADH  (cytosol)
   Genes: HMPREF1113_RS05740 or WP_000542494.1

12. (S)-(-)-Citronellal:NAD+ Oxidoreductase
   H2O + NAD+ + (S)-3,7-Dimethyloct-6-enal <=> Citronellate + 2 H+ + NADH  (cytosol)
   Genes: HMPREF1113_RS05740 or WP_000542494.1

13. thiomorpholine-3-carboxylate:NADP+ 5,6-oxidoreductase
   NADP+ + Thiomorpholine 3-carboxylate <=> 3,4-Dehydrothiomorpholine-3-carboxylate + H+ + NADPH  (cytosol)
   Genes: WP_000039634.1 or WP_000673672.1 or WP_000779605.1 or WP_000915932.1

14. thiomorpholine-3-carboxylate:NAD+ 5,6-oxidoreductase
   NAD+ + Thiomorpholine 3-carboxylate <=> 3,4-Dehydrothiomorpholine-3-carboxylate + H+ + NADH  (cytosol)
   Genes: WP_000673672.1 or WP_000039634.1 or WP_000915932.1 or WP_000779605.1

15. violaxanthin-neoxanthin isomerase (epoxide-opening)
   Violaxanthin <=> Neoxanthin  (cytosol)
   Genes: HMPREF1113_RS06680 or WP_000240130.1 or WP_000780803.1 or WP_000049291.1 or WP_000691252.1

16. violaxanthin-neoxanthin isomerase (epoxide-opening)
   9-cis-Neoxanthin <=> 9-cis-Violaxanthin  (cytosol)
   Genes: WP_000049291.1 or WP_000691252.1 or HMPREF1113_RS06680 or WP_000780803.1 or WP_000240130.1

Genes: HMPREF1113_RS06210, WP_000158625.1, HMPREF1113_RS07890, WP_000290056.1, WP_000542494.1, HMPREF1113_RS05740, WP_000039634.1, WP_000673672.1, WP_000779605.1, WP_000915932.1, HMPREF1113_RS06680, WP_000240130.1, WP_000780803.1, WP_000049291.1, WP_000691252.1